KBase model GCF_000376585.1: Porphyrin and chlorophyll metabolism
Organism: Wolbachia endosymbiont of Drosophila simulans wNo
19 reactions and 8 genes.
The model file names no subsystems; reactions are grouped by the subsystem or pathway that their identifiers have in BiGG, VMH, KEGG or MetaCyc, so a group may be only a fragment of its pathway.

1. Uroporphyrinogen I carboxy-lyase, EC 4.1.1.37
   4 H+ + UroporphyrinogenI <=> 4 CO2 + CoproporphyrinogenI  (cytosol)
   Genes: WNO_RS02595

2. L-Glutamate:tRNA(Glu) ligase (AMP-forming), EC 6.1.1.17, 6.1.1.24
   ATP + L-Glutamate + tRNA-Glu => PPi + AMP + H+ + L-Glutamyl-tRNA-Glu  (cytosol)
   Genes: WNO_RS01645

3. 5-aminolevulinate hydro-lyase (adding 5-aminolevulinate and cyclizing; porphobilinogen-forming), EC 4.2.1.24
   2 5-Aminolevulinate => 2 H2O + H+ + Porphobilinogen  (cytosol)
   Genes: WNO_RS03420

4. porphobilinogen:(4-[2-carboxyethyl]-3-[carboxymethyl]pyrrol-2-yl)methyltransferase (hydrolysing), EC 2.5.1.61, 4.3.1.8
   H2O + 4 Porphobilinogen => 4 NH3 + Hydroxymethylbilane  (cytosol)
   Genes: WNO_RS00750

5. Hydroxymethylbilane hydro-lyase(cyclizing), EC 4.2.1.75
   Hydroxymethylbilane <=> H2O + UroporphyrinogenIII  (cytosol)
   Genes: WNO_RS04105

6. Uroporphyrinogen-III carboxy-lyase, EC 4.1.1.37
   4 H+ + UroporphyrinogenIII <=> 4 CO2 + CoproporphyrinogenIII  (cytosol)
   Genes: WNO_RS02595

7. Coproporphyrinogen:oxygen oxidoreductase(decarboxylating), EC 1.3.3.3
   O2 + 2 H+ + CoproporphyrinogenIII <=> 2 H2O + 2 CO2 + ProtoporphyrinogenIX  (cytosol)
   Genes: WNO_RS02920

8. S-Adenosyl-L-methionine:uroporphyrin-III C-methyltransferase, EC 2.1.1.107
   2 S-Adenosyl-L-methionine + UroporphyrinogenIII => 2 S-Adenosyl-homocysteine + H+ + Precorrin 2  (cytosol)

9. S-Adenosyl-L-methionine:uroporphyrin-III C-methyltransferase, EC 1.3.1.76
   NAD + Precorrin 2 => NADH + 2 H+ + Sirohydrochlorin  (cytosol)

10. S-Adenosyl-L-methionine:uroporphyrin-III C-methyltransferase, EC 4.99.1.4
   Sirohydrochlorin + Fe2+ => 2 H+ + Siroheme  (cytosol)

11. Fe(II):oxygen oxidoreductase, EC 1.16.3.1
   2 H2O + 4 fe3 => O2 + 4 H+ + 4 Fe2+  (cytosol)

12. protoheme ferro-lyase (protoporphyrin-forming), EC 4.99.1.1
   Protoporphyrin + Fe2+ <=> Heme + 2 H+  (cytosol)
   Genes: WNO_RS02155

13. protoheme IX farnesyltransferase, EC 2.5.1.-
   H2O + Heme + Farnesyldiphosphate <=> PPi + H+ + hemeO  (cytosol)
   Genes: WNO_RS00210

14. ATP:cobinamide Cobeta-adenosyltransferase, EC 2.5.1.17
   ATP + H+ + Cobinamide => Triphosphate + Adenosyl cobinamide  (cytosol)

15. Adenosyl cobinamide kinase, EC 2.7.1.156
   ATP + Adenosyl cobinamide => ADP + H+ + Adenosyl cobinamide phosphate  (cytosol)

16. Adenosyl cobinamide phosphate guanyltransferase, EC 2.7.7.62
   GTP + Adenosyl cobinamide phosphate => PPi + H+ + Adenosylcobinamide-GDP  (cytosol)

17. Adenosylcobalamin 5'-phosphate synthase, EC 2.7.8.26
   alpha-Ribazole + Adenosylcobinamide-GDP => H+ + GMP + Calomide  (cytosol)

18. Nicotinate-nucleotide:dimethylbenzimidazole phospho-D-ribosyltransferase, EC 2.4.2.21
   Nicotinate ribonucleotide + Dimethylbenzimidazole => H+ + Niacin + alpha-Ribazole 5'-phosphate  (cytosol)

19. alpha-ribazole 5-phosphate phosphatase, EC 3.1.3.73
   H2O + alpha-Ribazole 5'-phosphate => Phosphate + alpha-Ribazole  (cytosol)

Genes: WNO_RS02595, WNO_RS00750, WNO_RS04105, WNO_RS01645, WNO_RS03420, WNO_RS00210, WNO_RS02920, WNO_RS02155